Pathway: Biosynthesis of amino acids - Variovorax paradoxus EPS
KEGG pathway vpe01230
Organism: Variovorax paradoxus EPS (Prokaryotes > Bacteria > Betaproteobacteria > Variovorax)
The steps and any description are KEGG's general ones. This genome's genes are matched to them by orthology.
Class: Pathway map

This map presents a modular architecture of the biosynthesis pathways of twenty amino acids, which may be viewed as consisting of the core part and its extensions. The core part is the KEGG module for conversion of three-carbon compounds from glyceraldehyde-3P to pyruvate, together with the pathways around serine and glycine. This KEGG module is the most conserved one in the KEGG MODULE database and is found in almost all the completely sequenced genomes. The extensions are the pathways containing the reaction modules RM001, RM033, RM032, and RM002 for biosynthesis of branched-chain amino acids (left) and basic amino acids (bottom), and the pathways for biosynthesis of histidine and aromatic amino acids (top right). It is interesting to note that the so-called essential amino acids that cannot be synthesized in human and other organisms generally appear in these extensions. Furthermore, the bottom extension of basic amino acids appears to be most divergent containing multiple pathways for lysine biosynthesis and multiple gene sets for arginine biosynthesis.

Valine/isoleucine biosynthesis, pyruvate => valine / 2-oxobutanoate => isoleucine (module M00019, complete in this genome)
1. Pyruvate => (S)-2-Acetolactate. (S)-2-Acetolactate + CO2 <=> 2 Pyruvate (R00226, EC 2.2.1.6). Catalysed by acetolactate synthase I/II/III large subunit: Varpa_0327, Varpa_2551, Varpa_3590, Varpa_3779, Varpa_3955; acetolactate synthase I/III small subunit: Varpa_2552.
2. (S)-2-Acetolactate <=> 3-Hydroxy-3-methyl-2-oxobutanoic acid (R05071, EC 1.1.1.86). Catalysed by ketol-acid reductoisomerase: Varpa_2554.
3. 3-Hydroxy-3-methyl-2-oxobutanoic acid => (R)-2,3-Dihydroxy-3-methylbutanoate. (R)-2,3-Dihydroxy-3-methylbutanoate + NADP+ <=> 3-Hydroxy-3-methyl-2-oxobutanoic acid + NADPH + H+ (R04440, EC 1.1.1.86). Catalysed by ketol-acid reductoisomerase: Varpa_2554.
Alternative to steps 2-3: (S)-2-Acetolactate => (R)-2,3-Dihydroxy-3-methylbutanoate. (R)-2,3-Dihydroxy-3-methylbutanoate + NADP+ <=> (S)-2-Acetolactate + NADPH + H+ (R04439, EC 1.1.1.86). Catalysed by ketol-acid reductoisomerase: Varpa_2554.
4. (R)-2,3-Dihydroxy-3-methylbutanoate => 3-Methyl-2-oxobutanoic acid. (R)-2,3-Dihydroxy-3-methylbutanoate <=> 3-Methyl-2-oxobutanoic acid + H2O (R04441, EC 4.2.1.9). Catalysed by dihydroxy-acid dehydratase: Varpa_3401.
5. 3-Methyl-2-oxobutanoic acid <=> L-Valine. L-Valine + 2-Oxoglutarate <=> 3-Methyl-2-oxobutanoic acid + L-Glutamate (R01214, EC 2.6.1.42). Catalysed by branched-chain amino acid aminotransferase: Varpa_0259.
6. New starting compound: 2-Oxobutanoate => (S)-2-Aceto-2-hydroxybutanoate. Pyruvate + 2-Oxobutanoate <=> (S)-2-Aceto-2-hydroxybutanoate + CO2 (R08648, EC 2.2.1.6). Catalysed by acetolactate synthase I/II/III large subunit: Varpa_0327, Varpa_2551, Varpa_3590, Varpa_3779, Varpa_3955; acetolactate synthase I/III small subunit: Varpa_2552.
7. (S)-2-Aceto-2-hydroxybutanoate <=> (R)-3-Hydroxy-3-methyl-2-oxopentanoate (R05069, EC 1.1.1.86). Catalysed by ketol-acid reductoisomerase: Varpa_2554.
8. (R)-3-Hydroxy-3-methyl-2-oxopentanoate => (R)-2,3-Dihydroxy-3-methylpentanoate. (R)-2,3-Dihydroxy-3-methylpentanoate + NADP+ <=> (R)-3-Hydroxy-3-methyl-2-oxopentanoate + NADPH + H+ (R05068, EC 1.1.1.86). Catalysed by ketol-acid reductoisomerase: Varpa_2554.
9. (R)-2,3-Dihydroxy-3-methylpentanoate => (S)-3-Methyl-2-oxopentanoic acid. (R)-2,3-Dihydroxy-3-methylpentanoate <=> (S)-3-Methyl-2-oxopentanoic acid + H2O (R05070, EC 4.2.1.9). Catalysed by dihydroxy-acid dehydratase: Varpa_3401.
10. (S)-3-Methyl-2-oxopentanoic acid <=> L-Isoleucine. L-Isoleucine + 2-Oxoglutarate <=> (S)-3-Methyl-2-oxopentanoic acid + L-Glutamate (R02199, EC 2.6.1.42). Catalysed by branched-chain amino acid aminotransferase: Varpa_0259.

Lysine biosynthesis, succinyl-DAP pathway, aspartate => lysine (module M00016, complete in this genome)
1. L-Aspartate => 4-Phospho-L-aspartate. ATP + L-Aspartate <=> ADP + 4-Phospho-L-aspartate (R00480, EC 2.7.2.4). Catalysed by aspartate kinase: Varpa_3501.
2. 4-Phospho-L-aspartate => L-Aspartate 4-semialdehyde. L-Aspartate 4-semialdehyde + Orthophosphate + NADP+ <=> 4-Phospho-L-aspartate + NADPH + H+ (R02291, EC 1.2.1.11). Catalysed by aspartate-semialdehyde dehydrogenase: Varpa_1564.
3. L-Aspartate 4-semialdehyde => (2S,4S)-4-Hydroxy-2,3,4,5-tetrahydrodipicolinate. L-Aspartate 4-semialdehyde + Pyruvate <=> (2S,4S)-4-Hydroxy-2,3,4,5-tetrahydrodipicolinate + H2O (R10147, EC 4.3.3.7). Catalysed by 4-hydroxy-tetrahydrodipicolinate synthase: Varpa_1807, Varpa_2098, Varpa_2181.
4. (2S,4S)-4-Hydroxy-2,3,4,5-tetrahydrodipicolinate => 2,3,4,5-Tetrahydrodipicolinate. 2,3,4,5-Tetrahydrodipicolinate + NAD+ + H2O <=> (2S,4S)-4-Hydroxy-2,3,4,5-tetrahydrodipicolinate + NADH + H+ (R04198, EC 1.17.1.8). Catalysed by 4-hydroxy-tetrahydrodipicolinate reductase: Varpa_0435. Alternatively: 2,3,4,5-Tetrahydrodipicolinate + NADP+ + H2O <=> (2S,4S)-4-Hydroxy-2,3,4,5-tetrahydrodipicolinate + NADPH + H+ (R04199, EC 1.17.1.8). Catalysed by 4-hydroxy-tetrahydrodipicolinate reductase: Varpa_0435.
5. 2,3,4,5-Tetrahydrodipicolinate => N-Succinyl-2-L-amino-6-oxoheptanedioate. Succinyl-CoA + 2,3,4,5-Tetrahydrodipicolinate + H2O <=> CoA + N-Succinyl-2-L-amino-6-oxoheptanedioate (R04365, EC 2.3.1.117). Catalysed by 2,3,4,5-tetrahydropyridine-2,6-dicarboxylate N-succinyltransferase: Varpa_2814.
6. N-Succinyl-2-L-amino-6-oxoheptanedioate => N-Succinyl-LL-2,6-diaminoheptanedioate. N-Succinyl-LL-2,6-diaminoheptanedioate + 2-Oxoglutarate <=> N-Succinyl-2-L-amino-6-oxoheptanedioate + L-Glutamate (R04475, EC 2.6.1.17). Catalysed by acetylornithine/N-succinyldiaminopimelate aminotransferase: Varpa_1607; N-succinyldiaminopimelate aminotransferase: Varpa_2815.
7. N-Succinyl-LL-2,6-diaminoheptanedioate => LL-2,6-Diaminoheptanedioate. N-Succinyl-LL-2,6-diaminoheptanedioate + H2O <=> Succinate + LL-2,6-Diaminoheptanedioate (R02734, EC 3.5.1.18). Catalysed by succinyl-diaminopimelate desuccinylase: Varpa_2812, Varpa_4542.
8. LL-2,6-Diaminoheptanedioate <=> meso-2,6-Diaminoheptanedioate (R02735, EC 5.1.1.7). Catalysed by diaminopimelate epimerase: Varpa_0959.
9. meso-2,6-Diaminoheptanedioate => L-Lysine. meso-2,6-Diaminoheptanedioate <=> L-Lysine + CO2 (R00451, EC 4.1.1.20). Catalysed by diaminopimelate decarboxylase: Varpa_1222.

Histidine biosynthesis, PRPP => histidine (module M00026, complete in this genome)
1. 5-Phospho-alpha-D-ribose 1-diphosphate => 1-(5-Phospho-D-ribosyl)-ATP. 1-(5-Phospho-D-ribosyl)-ATP + Diphosphate <=> ATP + 5-Phospho-alpha-D-ribose 1-diphosphate (R01071, EC 2.4.2.17). Catalysed by ATP phosphoribosyltransferase: Varpa_1250; ATP phosphoribosyltransferase regulatory subunit: Varpa_3693.
2. 1-(5-Phospho-D-ribosyl)-ATP => Phosphoribosyl-AMP. 1-(5-Phospho-D-ribosyl)-ATP + H2O <=> Phosphoribosyl-AMP + Diphosphate (R04035, EC 3.6.1.31). Catalysed by phosphoribosyl-ATP pyrophosphohydrolase: Varpa_1265.
3. Phosphoribosyl-AMP => 5-(5-Phospho-D-ribosylaminoformimino)-1-(5-phosphoribosyl)-imidazole-4-carboxamide. Phosphoribosyl-AMP + H2O <=> 5-(5-Phospho-D-ribosylaminoformimino)-1-(5-phosphoribosyl)-imidazole-4-carboxamide (R04037, EC 3.5.4.19). Catalysed by phosphoribosyl-AMP cyclohydrolase: Varpa_1264.
4. 5-(5-Phospho-D-ribosylaminoformimino)-1-(5-phosphoribosyl)-imidazole-4-carboxamide <=> N-(5'-Phospho-D-1'-ribulosylformimino)-5-amino-1-(5''-phospho-D-ribosyl)-4-imidazolecarboxamide (R04640, EC 5.3.1.16). Catalysed by phosphoribosylformimino-5-aminoimidazole carboxamide ribotide isomerase: Varpa_1258.
5. N-(5'-Phospho-D-1'-ribulosylformimino)-5-amino-1-(5''-phospho-D-ribosyl)-4-imidazolecarboxamide => D-erythro-1-(Imidazol-4-yl)glycerol 3-phosphate. N-(5'-Phospho-D-1'-ribulosylformimino)-5-amino-1-(5''-phospho-D-ribosyl)-4-imidazolecarboxamide + L-Glutamine <=> D-erythro-1-(Imidazol-4-yl)glycerol 3-phosphate + 1-(5'-Phosphoribosyl)-5-amino-4-imidazolecarboxamide + L-Glutamate (R04558, EC 4.3.2.10). Catalysed by imidazole glycerol-phosphate synthase subunit HisF: Varpa_1263; imidazole glycerol-phosphate synthase subunit HisH: Varpa_1257.
6. D-erythro-1-(Imidazol-4-yl)glycerol 3-phosphate => 3-(Imidazol-4-yl)-2-oxopropyl phosphate. D-erythro-1-(Imidazol-4-yl)glycerol 3-phosphate <=> 3-(Imidazol-4-yl)-2-oxopropyl phosphate + H2O (R03457, EC 4.2.1.19). Catalysed by imidazoleglycerol-phosphate dehydratase: Varpa_1256.
7. 3-(Imidazol-4-yl)-2-oxopropyl phosphate => L-Histidinol phosphate. L-Histidinol phosphate + 2-Oxoglutarate <=> 3-(Imidazol-4-yl)-2-oxopropyl phosphate + L-Glutamate (R03243, EC 2.6.1.9). Catalysed by histidinol-phosphate aminotransferase: Varpa_0472, Varpa_1255, Varpa_1635, Varpa_3367.
8. L-Histidinol phosphate => L-Histidinol. L-Histidinol phosphate + H2O <=> L-Histidinol + Orthophosphate (R03013, EC 3.1.3.15). Catalysed by histidinol-phosphatase: Varpa_1044.
9. L-Histidinol => L-Histidinal. L-Histidinol + NAD+ <=> L-Histidinal + NADH + H+ (R03012, EC 1.1.1.23). Catalysed by histidinol dehydrogenase: Varpa_1251.
10. L-Histidinal => L-Histidine. L-Histidinal + H2O + NAD+ <=> L-Histidine + NADH + H+ (R01163, EC 1.1.1.23). Catalysed by histidinol dehydrogenase: Varpa_1251.

Shikimate pathway, phosphoenolpyruvate + erythrose-4P => chorismate (module M00022, complete in this genome)
1. Phosphoenolpyruvate + D-Erythrose 4-phosphate => 2-Dehydro-3-deoxy-D-arabino-heptonate 7-phosphate. Phosphoenolpyruvate + D-Erythrose 4-phosphate + H2O <=> 2-Dehydro-3-deoxy-D-arabino-heptonate 7-phosphate + Orthophosphate (R01826, EC 2.5.1.54). Catalysed by 3-deoxy-7-phosphoheptulonate synthase: Varpa_1001, Varpa_4892.
2. 2-Dehydro-3-deoxy-D-arabino-heptonate 7-phosphate => 3-Dehydroquinate. 2-Dehydro-3-deoxy-D-arabino-heptonate 7-phosphate <=> 3-Dehydroquinate + Orthophosphate (R03083, EC 4.2.3.4). Catalysed by 3-dehydroquinate synthase: Varpa_1232.
3. 3-Dehydroquinate => 3-Dehydroshikimate. 3-Dehydroquinate <=> 3-Dehydroshikimate + H2O (R03084, EC 4.2.1.10). Catalysed by 3-dehydroquinate dehydratase II: Varpa_0717, Varpa_1878.
4. 3-Dehydroshikimate => Shikimate. Shikimate + NADP+ <=> 3-Dehydroshikimate + NADPH + H+ (R02413, EC 1.1.1.25). Catalysed by shikimate dehydrogenase: Varpa_0992.
5. Shikimate => Shikimate 3-phosphate. ATP + Shikimate <=> ADP + Shikimate 3-phosphate (R02412, EC 2.7.1.71). Catalysed by shikimate kinase: Varpa_1231, Varpa_1308.
6. Shikimate 3-phosphate => 5-O-(1-Carboxyvinyl)-3-phosphoshikimate. Phosphoenolpyruvate + Shikimate 3-phosphate <=> Orthophosphate + 5-O-(1-Carboxyvinyl)-3-phosphoshikimate (R03460, EC 2.5.1.19). Catalysed by 3-phosphoshikimate 1-carboxyvinyltransferase: Varpa_1777.
7. 5-O-(1-Carboxyvinyl)-3-phosphoshikimate => Chorismate. 5-O-(1-Carboxyvinyl)-3-phosphoshikimate <=> Chorismate + Orthophosphate (R01714, EC 4.2.3.5). Catalysed by chorismate synthase: Varpa_2266.

Tryptophan biosynthesis, chorismate => tryptophan (module M00023, complete in this genome)
1. Chorismate => Anthranilate. Chorismate + Ammonia <=> Anthranilate + Pyruvate + H2O (R00985, EC 4.1.3.27). Catalysed by anthranilate synthase component I: Varpa_0628; anthranilate synthase component II: Varpa_0630. Alternatively: Chorismate + L-Glutamine <=> Anthranilate + Pyruvate + L-Glutamate (R00986, EC 4.1.3.27). Catalysed by anthranilate synthase component I: Varpa_0628; anthranilate synthase component II: Varpa_0630.
2. Anthranilate => N-(5-Phospho-D-ribosyl)anthranilate. N-(5-Phospho-D-ribosyl)anthranilate + Diphosphate <=> Anthranilate + 5-Phospho-alpha-D-ribose 1-diphosphate (R01073, EC 2.4.2.18). Catalysed by anthranilate phosphoribosyltransferase: Varpa_0633.
3. N-(5-Phospho-D-ribosyl)anthranilate <=> 1-(2-Carboxyphenylamino)-1-deoxy-D-ribulose 5-phosphate (R03509, EC 5.3.1.24). Catalysed by phosphoribosylanthranilate isomerase: Varpa_1561.
4. 1-(2-Carboxyphenylamino)-1-deoxy-D-ribulose 5-phosphate => Indoleglycerol phosphate. 1-(2-Carboxyphenylamino)-1-deoxy-D-ribulose 5-phosphate <=> Indoleglycerol phosphate + CO2 + H2O (R03508, EC 4.1.1.48). Catalysed by indole-3-glycerol phosphate synthase: Varpa_0634.
5. Indoleglycerol phosphate => L-Tryptophan. L-Serine + Indoleglycerol phosphate <=> L-Tryptophan + D-Glyceraldehyde 3-phosphate + H2O (R02722, EC 4.2.1.20). Catalysed by tryptophan synthase alpha chain: Varpa_1559; tryptophan synthase beta chain: Varpa_1560.

Ornithine biosynthesis, glutamate => ornithine (module M00028, complete in this genome)
1. L-Glutamate => N-Acetyl-L-glutamate. Acetyl-CoA + L-Glutamate <=> CoA + N-Acetyl-L-glutamate (R00259, EC 2.3.1.1). Catalysed by glutamate N-acetyltransferase / amino-acid N-acetyltransferase: Varpa_4843; amino-acid N-acetyltransferase: Varpa_2818; N-acetylglutamate synthase: Varpa_0019.
2. N-Acetyl-L-glutamate => N-Acetyl-L-glutamate 5-phosphate. ATP + N-Acetyl-L-glutamate <=> ADP + N-Acetyl-L-glutamate 5-phosphate (R02649, EC 2.7.2.8). Catalysed by acetylglutamate kinase: Varpa_0798.
3. N-Acetyl-L-glutamate 5-phosphate => N-Acetyl-L-glutamate 5-semialdehyde. N-Acetyl-L-glutamate 5-semialdehyde + Orthophosphate + NADP+ <=> N-Acetyl-L-glutamate 5-phosphate + NADPH + H+ (R03443, EC 1.2.1.38). Catalysed by N-acetyl-gamma-glutamyl-phosphate reductase: Varpa_1710, Varpa_5916.
4. N-Acetyl-L-glutamate 5-semialdehyde => N-Acetylornithine. N-Acetylornithine + 2-Oxoglutarate <=> N-Acetyl-L-glutamate 5-semialdehyde + L-Glutamate (R02283, EC 2.6.1.11). Catalysed by acetylornithine/N-succinyldiaminopimelate aminotransferase: Varpa_1607.
5. N-Acetylornithine => L-Ornithine. N-Acetylornithine + H2O <=> Acetate + L-Ornithine (R00669, EC 3.5.1.16). Catalysed by acetylornithine deacetylase: Varpa_0331. Alternatively: N-Acetylornithine + L-Glutamate <=> L-Ornithine + N-Acetyl-L-glutamate (R02282, EC 2.3.1.35). Catalysed by glutamate N-acetyltransferase / amino-acid N-acetyltransferase: Varpa_4843.

Glycolysis, core module involving three-carbon compounds (module M00002, complete in this genome)
1. Glycerone phosphate <=> D-Glyceraldehyde 3-phosphate. D-Glyceraldehyde 3-phosphate <=> Glycerone phosphate (R01015, EC 5.3.1.1). Catalysed by triosephosphate isomerase (TIM): Varpa_4027.
2. D-Glyceraldehyde 3-phosphate <=> 3-Phospho-D-glyceroyl phosphate. D-Glyceraldehyde 3-phosphate + Orthophosphate + NAD+ <=> 3-Phospho-D-glyceroyl phosphate + NADH + H+ (R01061, EC 1.2.1.12). Catalysed by glyceraldehyde 3-phosphate dehydrogenase (phosphorylating): Varpa_5973.
3. 3-Phospho-D-glyceroyl phosphate <=> 3-Phospho-D-glycerate. ATP + 3-Phospho-D-glycerate <=> ADP + 3-Phospho-D-glyceroyl phosphate (R01512, EC 2.7.2.3). Catalysed by phosphoglycerate kinase: Varpa_5822.
4. 3-Phospho-D-glycerate <=> 2-Phospho-D-glycerate. 2-Phospho-D-glycerate <=> 3-Phospho-D-glycerate (R01518, EC 5.4.2.11). Catalysed by 2,3-bisphosphoglycerate-dependent phosphoglycerate mutase: Varpa_4770; 2,3-bisphosphoglycerate-dependent phosphoglycerate mutase: Varpa_1032, Varpa_5014.
5. 2-Phospho-D-glycerate <=> Phosphoenolpyruvate. 2-Phospho-D-glycerate <=> Phosphoenolpyruvate + H2O (R00658, EC 4.2.1.11). Catalysed by enolase 1/2/3: Varpa_2167.
6. Phosphoenolpyruvate => Pyruvate. ATP + Pyruvate <=> ADP + Phosphoenolpyruvate (R00200, EC 2.7.1.40). Catalysed by pyruvate kinase: Varpa_5191, Varpa_5821.

Threonine biosynthesis, aspartate => homoserine => threonine (module M00018, complete in this genome)
1. L-Aspartate => 4-Phospho-L-aspartate. Reaction R00480 (Varpa_3501), as in step 1 of module M00016.
2. 4-Phospho-L-aspartate => L-Aspartate 4-semialdehyde. Reaction R02291 (Varpa_1564), as in step 2 of module M00016.
3. L-Aspartate 4-semialdehyde => L-Homoserine. L-Homoserine + NAD+ <=> L-Aspartate 4-semialdehyde + NADH + H+ (R01773, EC 1.1.1.3). Catalysed by homoserine dehydrogenase: Varpa_2093, Varpa_2989. Alternatively: L-Homoserine + NADP+ <=> L-Aspartate 4-semialdehyde + NADPH + H+ (R01775, EC 1.1.1.3). Catalysed by homoserine dehydrogenase: Varpa_2093, Varpa_2989.
4. L-Homoserine => O-Phospho-L-homoserine. ATP + L-Homoserine <=> ADP + O-Phospho-L-homoserine (R01771, EC 2.7.1.39). Catalysed by homoserine kinase type II: Varpa_1680.
5. O-Phospho-L-homoserine => L-Threonine. O-Phospho-L-homoserine + H2O <=> L-Threonine + Orthophosphate (R01466, EC 4.2.3.1). Catalysed by threonine synthase: Varpa_2094, Varpa_4847, Varpa_4850.

Pentose phosphate pathway, non-oxidative phase, fructose-6P => ribose-5P (module M00007, complete in this genome)
1. D-Fructose 6-phosphate + D-Glyceraldehyde 3-phosphate <=> D-Erythrose 4-phosphate + D-Xylulose 5-phosphate (R01067, EC 2.2.1.1). Catalysed by transketolase: Varpa_5974.
2. D-Erythrose 4-phosphate + D-Fructose 6-phosphate <=> Sedoheptulose 7-phosphate + D-Glyceraldehyde 3-phosphate. Sedoheptulose 7-phosphate + D-Glyceraldehyde 3-phosphate <=> D-Erythrose 4-phosphate + D-Fructose 6-phosphate (R08575, EC 2.2.1.2). Catalysed by transaldolase: Varpa_1186.
3. Sedoheptulose 7-phosphate + D-Glyceraldehyde 3-phosphate <=> D-Ribose 5-phosphate + D-Xylulose 5-phosphate (R01641, EC 2.2.1.1). Catalysed by transketolase: Varpa_5974.
4. D-Xylulose 5-phosphate <=> D-Ribulose 5-phosphate. D-Ribulose 5-phosphate <=> D-Xylulose 5-phosphate (R01529, EC 5.1.3.1). Catalysed by ribulose-phosphate 3-epimerase: Varpa_0528.
5. D-Ribulose 5-phosphate <=> D-Ribose 5-phosphate. D-Ribose 5-phosphate <=> D-Ribulose 5-phosphate (R01056, EC 5.3.1.6). Catalysed by ribose 5-phosphate isomerase A: Varpa_3736.

Citrate cycle, first carbon oxidation, oxaloacetate => 2-oxoglutarate (module M00010, complete in this genome)
1. Oxaloacetate + Acetyl-CoA => Citrate. Citrate + CoA <=> Acetyl-CoA + H2O + Oxaloacetate (R00351, EC 2.3.3.1, 2.3.3.5). Catalysed by citrate synthase: Varpa_1410, Varpa_1569, Varpa_5343, Varpa_5723, Varpa_5724; 2-methylcitrate synthase: Varpa_3646.
2. Citrate => Isocitrate. Citrate <=> cis-Aconitate + H2O (R01325, EC 4.2.1.3). Catalysed by aconitate hydratase: Varpa_1593; aconitate hydratase 2 / 2-methylisocitrate dehydratase: Varpa_1580. Then: Isocitrate <=> cis-Aconitate + H2O (R01900, EC 4.2.1.3). Catalysed by aconitate hydratase: Varpa_1593; aconitate hydratase 2 / 2-methylisocitrate dehydratase: Varpa_1580. Alternatively: Citrate <=> Isocitrate (R01324, EC 4.2.1.3). Catalysed by aconitate hydratase: Varpa_1593; aconitate hydratase 2 / 2-methylisocitrate dehydratase: Varpa_1580.
3. Isocitrate => 2-Oxoglutarate. Isocitrate + NADP+ <=> Oxalosuccinate + NADPH + H+ (R01899, EC 1.1.1.42). Catalysed by isocitrate dehydrogenase: Varpa_1457, Varpa_3278. Then: Oxalosuccinate <=> 2-Oxoglutarate + CO2 (R00268, EC 1.1.1.42). Catalysed by isocitrate dehydrogenase: Varpa_1457, Varpa_3278. Alternatively: Isocitrate + NADP+ <=> 2-Oxoglutarate + CO2 + NADPH + H+ (R00267, EC 1.1.1.42). Catalysed by isocitrate dehydrogenase: Varpa_1457, Varpa_3278. Alternatively: Isocitrate + NAD+ <=> 2-Oxoglutarate + CO2 + NADH + H+ (R00709, EC 1.1.1.41). Catalysed by isocitrate dehydrogenase (NAD+): Varpa_4752.

Serine biosynthesis, glycerate-3P => serine (module M00020, complete in this genome)
1. 3-Phospho-D-glycerate <=> 3-Phosphonooxypyruvate. 3-Phospho-D-glycerate + NAD+ <=> 3-Phosphonooxypyruvate + NADH + H+ (R01513, EC 1.1.1.95). Catalysed by D-3-phosphoglycerate dehydrogenase / 2-oxoglutarate reductase: Varpa_3128, Varpa_3293, Varpa_3905, Varpa_4804.
2. 3-Phosphonooxypyruvate <=> O-Phospho-L-serine. O-Phospho-L-serine + 2-Oxoglutarate <=> 3-Phosphonooxypyruvate + L-Glutamate (R04173, EC 2.6.1.52). Catalysed by phosphoserine aminotransferase: Varpa_1780.
3. O-Phospho-L-serine => L-Serine. O-Phospho-L-serine + H2O <=> L-Serine + Orthophosphate (R00582, EC 3.1.3.3). Catalysed by phosphoserine phosphatase: Varpa_3345.

Phenylalanine biosynthesis, chorismate => phenylpyruvate => phenylalanine (module M00024, complete in this genome)
1. Chorismate <=> Prephenate (R01715, EC 5.4.99.5). Catalysed by chorismate mutase / prephenate dehydratase: Varpa_1779.
2. Prephenate => Phenylpyruvate. Prephenate <=> Phenylpyruvate + H2O + CO2 (R01373, EC 4.2.1.51, 4.2.1.91). Catalysed by cyclohexadienyl dehydratase: Varpa_5424; chorismate mutase / prephenate dehydratase: Varpa_1779.
3. Phenylpyruvate => L-Phenylalanine. L-Phenylalanine + 2-Oxoglutarate <=> Phenylpyruvate + L-Glutamate (R00694, EC 2.6.1.1, 2.6.1.57, 2.6.1.9). Catalysed by aspartate aminotransferase: Varpa_0326; histidinol-phosphate aminotransferase: Varpa_0472, Varpa_1255, Varpa_1635, Varpa_3367; aromatic-amino-acid transaminase: Varpa_3752.

Tyrosine biosynthesis, chorismate => HPP => tyrosine (module M00025, complete in this genome)
1. Chorismate => Prephenate. Reaction R01715 (Varpa_1779), as in step 1 of module M00024.
2. Prephenate => 3-(4-Hydroxyphenyl)pyruvate. Prephenate + NAD+ <=> 3-(4-Hydroxyphenyl)pyruvate + CO2 + NADH + H+ (R01728, EC 1.3.1.12). Catalysed by prephenate dehydrogenase: Varpa_1778.
3. 3-(4-Hydroxyphenyl)pyruvate => L-Tyrosine. L-Tyrosine + 2-Oxoglutarate <=> 3-(4-Hydroxyphenyl)pyruvate + L-Glutamate (R00734, EC 2.6.1.1, 2.6.1.57, 2.6.1.9). Catalysed by aspartate aminotransferase: Varpa_0326; histidinol-phosphate aminotransferase: Varpa_0472, Varpa_1255, Varpa_1635, Varpa_3367; aromatic-amino-acid transaminase: Varpa_3752.

Proline biosynthesis, glutamate => proline (module M00015, complete in this genome)
1. L-Glutamate => L-Glutamyl 5-phosphate. ATP + L-Glutamate <=> ADP + L-Glutamyl 5-phosphate (R00239, EC 2.7.2.11). Catalysed by glutamate 5-kinase: Varpa_4827.
2. L-Glutamyl 5-phosphate => L-Glutamate 5-semialdehyde. L-Glutamate 5-semialdehyde + Orthophosphate + NADP+ <=> L-Glutamyl 5-phosphate + NADPH + H+ (R03313, EC 1.2.1.41). Catalysed by glutamate-5-semialdehyde dehydrogenase: Varpa_0449.
3. L-Glutamate 5-semialdehyde => (S)-1-Pyrroline-5-carboxylate. L-Glutamate 5-semialdehyde <=> (S)-1-Pyrroline-5-carboxylate + H2O (R03314). Non-enzymatic.
4. (S)-1-Pyrroline-5-carboxylate => L-Proline. L-Proline + NADP+ <=> (S)-1-Pyrroline-5-carboxylate + NADPH + H+ (R01251, EC 1.5.1.2). Catalysed by pyrroline-5-carboxylate reductase: Varpa_5774.

Arginine biosynthesis, ornithine => arginine (module M00844, complete in this genome)
1. Carbamoyl phosphate + L-Ornithine => L-Citrulline. Carbamoyl phosphate + L-Ornithine <=> Orthophosphate + L-Citrulline (R01398, EC 2.1.3.3). Catalysed by ornithine carbamoyltransferase: Varpa_1606.
2. L-Citrulline + L-Aspartate => N-(L-Arginino)succinate. ATP + L-Citrulline + L-Aspartate <=> AMP + Diphosphate + N-(L-Arginino)succinate (R01954, EC 6.3.4.5). Catalysed by argininosuccinate synthase: Varpa_4360.
3. N-(L-Arginino)succinate => L-Arginine + Fumarate. N-(L-Arginino)succinate <=> Fumarate + L-Arginine (R01086, EC 4.3.2.1). Catalysed by argininosuccinate lyase: Varpa_1501.

Cysteine biosynthesis, serine => cysteine (module M00021, complete in this genome)
1. L-Serine => O-Acetyl-L-serine. L-Serine + Acetyl-CoA <=> O-Acetyl-L-serine + CoA (R00586, EC 2.3.1.30). Catalysed by serine O-acetyltransferase: Varpa_2682, Varpa_4100.
2. O-Acetyl-L-serine + Hydrogen sulfide => L-Cysteine. O-Acetyl-L-serine + Hydrogen sulfide <=> L-Cysteine + Acetate (R00897, EC 2.5.1.47). Catalysed by cysteine synthase: Varpa_0905, Varpa_3994.

Methionine biosynthesis, aspartate => homoserine => methionine (module M00017, partly present)
1. L-Aspartate => 4-Phospho-L-aspartate. Reaction R00480 (Varpa_3501), as in step 1 of module M00016.
2. 4-Phospho-L-aspartate => L-Aspartate 4-semialdehyde. Reaction R02291 (Varpa_1564), as in step 2 of module M00016.
3. L-Aspartate 4-semialdehyde => L-Homoserine. Reaction R01773 (Varpa_2093, Varpa_2989), as in step 3 of module M00018. Alternatively: Reaction R01775 (Varpa_2093, Varpa_2989), as in step 3 of module M00018.
4. L-Homoserine => O-Succinyl-L-homoserine. Succinyl-CoA + L-Homoserine <=> CoA + O-Succinyl-L-homoserine (R01777, EC 2.3.1.46). Catalysed by homoserine O-acetyltransferase/O-succinyltransferase: Varpa_6009.
5. O-Succinyl-L-homoserine => L-Cystathionine. Reaction R03260. No gene is listed for this step.
6. From the product of step 3: L-Homoserine => O-Phospho-L-homoserine. Reaction R01771 (Varpa_1680), as in step 4 of module M00018.
7. O-Phospho-L-homoserine => L-Cystathionine. Reaction R13363. No gene is listed for this step.
8. L-Cystathionine => L-Homocysteine. L-Cystathionine + H2O <=> L-Homocysteine + Ammonia + Pyruvate (R01286, EC 4.4.1.13). Catalysed by cysteine-S-conjugate beta-lyase: Varpa_3687, Varpa_4611.
9. L-Homocysteine => L-Methionine. 5-Methyltetrahydrofolate + L-Homocysteine <=> Tetrahydrofolate + L-Methionine (R00946, EC 2.1.1.13). Catalysed by 5-methyltetrahydrofolate--homocysteine methyltransferase: Varpa_0194, Varpa_0200. Alternatively: 5-Methyltetrahydropteroyltri-L-glutamate + L-Homocysteine <=> Tetrahydropteroyltri-L-glutamate + L-Methionine (R04405, EC 2.1.1.14). Catalysed by 5-methyltetrahydropteroyltriglutamate--homocysteine methyltransferase: Varpa_2397.

Isoleucine biosynthesis, pyruvate => 2-oxobutanoate (module M00535, partly present)
1. Pyruvate => (R)-2-Methylmalate. Reaction R07399. No gene is listed for this step.
2. (R)-2-Methylmalate => 2-Methylmaleate. (R)-2-Methylmalate <=> 2-Methylmaleate + H2O (R03896, EC 4.2.1.35). Catalysed by 3-isopropylmalate/(R)-2-methylmalate dehydratase large subunit: Varpa_0822, Varpa_1567, Varpa_4885; 3-isopropylmalate/(R)-2-methylmalate dehydratase small subunit: Varpa_0823, Varpa_1566, Varpa_4884.
3. 2-Methylmaleate => D-erythro-3-Methylmalate. 2-Methylmaleate + H2O <=> D-erythro-3-Methylmalate (R03898, EC 4.2.1.35). Catalysed by 3-isopropylmalate/(R)-2-methylmalate dehydratase large subunit: Varpa_0822, Varpa_1567, Varpa_4885; 3-isopropylmalate/(R)-2-methylmalate dehydratase small subunit: Varpa_0823, Varpa_1566, Varpa_4884.
4. D-erythro-3-Methylmalate => 2-Oxobutanoate. 2-Oxobutanoate + CO2 + NADH + H+ <=> D-erythro-3-Methylmalate + NAD+ (R00994, EC 1.1.1.85). Catalysed by 3-isopropylmalate dehydrogenase: Varpa_1565, Varpa_4883.

Formaldehyde assimilation, ribulose monophosphate pathway (module M00345, partly present)
1. D-Ribulose 5-phosphate + Formaldehyde <=> D-arabino-Hex-3-ulose 6-phosphate. Reaction R05338. No gene is listed for this step.
2. D-arabino-Hex-3-ulose 6-phosphate <=> D-Fructose 6-phosphate. Reaction R05339. No gene is listed for this step.
3. D-Fructose 6-phosphate <=> D-Fructose 1,6-bisphosphate. ATP + D-Fructose 6-phosphate <=> ADP + D-Fructose 1,6-bisphosphate (R00756, EC 2.7.1.11). Catalysed by ATP-dependent phosphofructokinase / diphosphate-dependent phosphofructokinase: Varpa_0462.
4. D-Fructose 1,6-bisphosphate <=> D-Glyceraldehyde 3-phosphate. D-Fructose 1,6-bisphosphate <=> Glycerone phosphate + D-Glyceraldehyde 3-phosphate (R01068, EC 4.1.2.13). Catalysed by fructose-bisphosphate aldolase, class I: Varpa_2645; fructose-bisphosphate aldolase, class II: Varpa_5817.

Further reactions
N-Acetyl-L-citrulline => L-Citrulline. N-Acetyl-L-citrulline + H2O <=> Acetate + L-Citrulline (R09107, EC 3.5.1.16). Catalysed by acetylornithine deacetylase: Varpa_0331.
L-Threonine => 2-Oxobutanoate. L-Threonine <=> 2-Oxobutanoate + Ammonia (R00996, EC 4.3.1.19). Catalysed by threonine dehydratase: Varpa_0174, Varpa_0758, Varpa_1166, Varpa_4692.
L-Methionine => S-Adenosyl-L-methionine. Orthophosphate + Diphosphate + S-Adenosyl-L-methionine <=> ATP + L-Methionine + H2O (R00177, EC 2.5.1.6). Catalysed by S-adenosylmethionine synthetase: Varpa_1212.
S-Adenosyl-L-homocysteine => S-Ribosyl-L-homocysteine. S-Adenosyl-L-homocysteine + H2O <=> S-Ribosyl-L-homocysteine + Adenine (R00194, EC 3.2.2.9). Catalysed by adenosylhomocysteine nucleosidase: Varpa_0426, Varpa_3249.
L-Arginine => L-Ornithine + Urea. L-Arginine + H2O <=> L-Ornithine + Urea (R00551, EC 3.5.3.1). Catalysed by arginase: Varpa_5467.
Prephenate => L-Arogenate. Oxaloacetate + L-Arogenate <=> L-Aspartate + Prephenate (R01731, EC 2.6.1.57). Catalysed by aromatic-amino-acid transaminase: Varpa_3752.
L-Arogenate => L-Phenylalanine. L-Arogenate <=> L-Phenylalanine + H2O + CO2 (R00691, EC 4.2.1.51, 4.2.1.91). Catalysed by cyclohexadienyl dehydratase: Varpa_5424; chorismate mutase / prephenate dehydratase: Varpa_1779.
D-Ribose 5-phosphate => 5-Phospho-alpha-D-ribose 1-diphosphate. ATP + D-Ribose 5-phosphate <=> AMP + 5-Phospho-alpha-D-ribose 1-diphosphate (R01049, EC 2.7.6.1). Catalysed by ribose-phosphate pyrophosphokinase: Varpa_4998.
3-Methyl-2-oxobutanoic acid => alpha-Isopropylmalate. alpha-Isopropylmalate + CoA <=> Acetyl-CoA + 3-Methyl-2-oxobutanoic acid + H2O (R01213, EC 2.3.3.13). Catalysed by 2-isopropylmalate synthase: Varpa_2556, Varpa_2557.
alpha-Isopropylmalate => (2R,3S)-3-Isopropylmalate. (2R,3S)-3-Isopropylmalate <=> alpha-Isopropylmalate (R10170, EC 4.2.1.33). Catalysed by 3-isopropylmalate/(R)-2-methylmalate dehydratase large subunit: Varpa_0822, Varpa_1567, Varpa_4885; 3-isopropylmalate/(R)-2-methylmalate dehydratase small subunit: Varpa_0823, Varpa_1566, Varpa_4884.
(2R,3S)-3-Isopropylmalate => 4-Methyl-2-oxopentanoate. (2R,3S)-3-Isopropylmalate + NAD+ <=> 4-Methyl-2-oxopentanoate + CO2 + NADH + H+ (R10052, EC 1.1.1.85). Catalysed by 3-isopropylmalate dehydrogenase: Varpa_1565, Varpa_4883.
L-Aspartate <=> Oxaloacetate. L-Aspartate + 2-Oxoglutarate <=> Oxaloacetate + L-Glutamate (R00355, EC 2.6.1.1). Catalysed by aspartate aminotransferase: Varpa_0326.
L-Glutamate => L-Glutamine. ATP + L-Glutamate + Ammonia <=> ADP + Orthophosphate + L-Glutamine (R00253, EC 6.3.1.2). Catalysed by glutamine synthetase: Varpa_0164, Varpa_1796.
L-Glutamine => L-Glutamate. 2 L-Glutamate + NADP+ <=> L-Glutamine + 2-Oxoglutarate + NADPH + H+ (R00114, EC 1.4.1.13). Catalysed by glutamate synthase (NADPH) large chain: Varpa_1238; glutamate synthase (NADPH) small chain: Varpa_1239.
L-Threonine <=> Glycine. L-Threonine <=> Glycine + Acetaldehyde (R00751, EC 4.1.2.48). Catalysed by threonine aldolase: Varpa_0631.
Glycine <=> L-Serine. 5,10-Methylenetetrahydrofolate + Glycine + H2O <=> Tetrahydrofolate + L-Serine (R00945, EC 2.1.2.1). Catalysed by glycine hydroxymethyltransferase: Varpa_3514.
L-Serine => Pyruvate. L-Serine <=> Pyruvate + Ammonia (R00220, EC 4.3.1.19). Catalysed by threonine dehydratase: Varpa_0174, Varpa_0758, Varpa_1166, Varpa_4692.
L-Ornithine => L-Proline. L-Ornithine <=> L-Proline + Ammonia (R00671, EC 4.3.1.12). Catalysed by ornithine cyclodeaminase: Varpa_5329.
2-Oxoglutarate <=> L-Glutamate. L-Alanine + 2-Oxoglutarate <=> Pyruvate + L-Glutamate (R00258, EC 2.6.1.2). Catalysed by alanine-synthesizing transaminase: Varpa_2092.
(S)-1-Pyrroline-5-carboxylate => L-Proline. L-Proline + NAD+ <=> (S)-1-Pyrroline-5-carboxylate + NADH + H+ (R01248, EC 1.5.1.2). Catalysed by pyrroline-5-carboxylate reductase: Varpa_5774.
O-Phospho-L-serine => L-Cysteine. O-Phospho-L-serine + Hydrogen sulfide <=> L-Cysteine + Orthophosphate (R07274, EC 2.5.1.47). Catalysed by cysteine synthase: Varpa_0905, Varpa_3994.
L-Phenylalanine => L-Tyrosine. Tetrahydrobiopterin + L-Phenylalanine + Oxygen <=> Dihydrobiopterin + L-Tyrosine + H2O (R01795, EC 1.14.16.1). Catalysed by phenylalanine-4-hydroxylase: Varpa_5425.
O-Acetyl-L-serine => S-Sulfo-L-cysteine. O-Acetyl-L-serine + Thiosulfate <=> S-Sulfo-L-cysteine + Acetate (R03132, EC 2.5.1.144). Catalysed by S-sulfo-L-cysteine synthase (O-acetyl-L-serine-dependent): Varpa_1397.
L-Histidinol => L-Histidine. L-Histidinol + 2 NAD+ + H2O <=> L-Histidine + 2 NADH + 2 H+ (R01158, EC 1.1.1.23). Catalysed by histidinol dehydrogenase: Varpa_1251.
L-Leucine <=> 4-Methyl-2-oxopentanoate. L-Leucine + 2-Oxoglutarate <=> 4-Methyl-2-oxopentanoate + L-Glutamate (R01090, EC 2.6.1.42). Catalysed by branched-chain amino acid aminotransferase: Varpa_0259.

Modules complete in this genome
Valine/isoleucine biosynthesis, pyruvate => valine / 2-oxobutanoate => isoleucine (M00019)
Serine biosynthesis, glycerate-3P => serine (M00020)
Cysteine biosynthesis, serine => cysteine (M00021)
Shikimate pathway, phosphoenolpyruvate + erythrose-4P => chorismate (M00022)
Tryptophan biosynthesis, chorismate => tryptophan (M00023)
Phenylalanine biosynthesis, chorismate => phenylpyruvate => phenylalanine (M00024)
Tyrosine biosynthesis, chorismate => HPP => tyrosine (M00025)
Histidine biosynthesis, PRPP => histidine (M00026)
Ornithine biosynthesis, glutamate => ornithine (M00028)
Citrate cycle, first carbon oxidation, oxaloacetate => 2-oxoglutarate (M00010)
Glycolysis, core module involving three-carbon compounds (M00002)
PRPP biosynthesis, ribose-5P => PRPP (M00005)
Pentose phosphate pathway, non-oxidative phase, fructose-6P => ribose-5P (M00007)
Proline biosynthesis, glutamate => proline (M00015)
Lysine biosynthesis, succinyl-DAP pathway, aspartate => lysine (M00016)
Threonine biosynthesis, aspartate => homoserine => threonine (M00018)
Isoleucine biosynthesis, threonine => 2-oxobutanoate => isoleucine (M00570)
Leucine biosynthesis, 2-oxoisovalerate => 2-oxoisocaproate (M00432)
Arginine biosynthesis, ornithine => arginine (M00844)
